The Consensus Genome-Scale Metabolic Model of Yeast (hongzhonglu/digital_cell_course): Transport [c, mm]
Organism: Saccharomyces cerevisiae S288C
15 reactions and 1 gene.

1. H2O transport, cytoplasm-mitochondrial membrane (r_3668)
   H2O [cytoplasm] ⇌ H2O [mitochondrial membrane]
   MetaNetX MNXR98641

2. carbon dioxide transport, cytoplasm-mitochondrial membrane (r_3669)
   CO2 [cytoplasm] ⇌ CO2 [mitochondrial membrane]
   MetaNetX MNXR96810

3. palmitoleoyl-CoA transport, cytoplasm-mitochondrial membrane (r_3670)
   palmitoleoyl-CoA(4-) [cytoplasm] ⇌ palmitoleoyl-CoA(4-) [mitochondrial membrane]

4. oleoyl-CoA transport, cytoplasm-mitochondrial membrane (r_3671)
   oleoyl-CoA [cytoplasm] ⇌ oleoyl-CoA [mitochondrial membrane]
   MetaNetX MNXR128426

5. diglyceride (1-16:0, 2-16:1) transport, mitochondrial membrane-cytoplasm (r_3672)
   diglyceride (1-16:0, 2-16:1) [mitochondrial membrane] ⇌ diglyceride (1-16:0, 2-16:1) [cytoplasm]

6. diglyceride (1-16:1, 2-16:1) transport, mitochondrial membrane-cytoplasm (r_3673)
   diglyceride (1-16:1, 2-16:1) [mitochondrial membrane] ⇌ diglyceride (1-16:1, 2-16:1) [cytoplasm]

7. diglyceride (1-18:0, 2-16:1) transport, mitochondrial membrane-cytoplasm (r_3674)
   diglyceride (1-18:0, 2-16:1) [mitochondrial membrane] ⇌ diglyceride (1-18:0, 2-16:1) [cytoplasm]

8. diglyceride (1-18:1, 2-16:1) transport, mitochondrial membrane-cytoplasm (r_3675)
   diglyceride (1-18:1, 2-16:1) [mitochondrial membrane] ⇌ diglyceride (1-18:1, 2-16:1) [cytoplasm]

9. diglyceride (1-16:0, 2-18:1) transport, mitochondrial membrane-cytoplasm (r_3676)
   diglyceride (1-16:0, 2-18:1) [mitochondrial membrane] ⇌ diglyceride (1-16:0, 2-18:1) [cytoplasm]

10. diglyceride (1-16:1, 2-18:1) transport, mitochondrial membrane-cytoplasm (r_3677)
   diglyceride (1-16:1, 2-18:1) [mitochondrial membrane] ⇌ diglyceride (1-16:1, 2-18:1) [cytoplasm]

11. palmitate transport, mitochondrial membrane-cytoplasm (r_3678)
   palmitate [mitochondrial membrane] ⇌ palmitate [cytoplasm]
   MetaNetX MNXR99101

12. stearate transport, mitochondrial membrane-cytoplasm (r_3679)
   stearate [mitochondrial membrane] ⇌ stearate [cytoplasm]
   MetaNetX MNXR99109

13. coenzyme A transport, mitochondrial membrane-cytoplasm (r_3680)
   CoA [mitochondrial membrane] ⇌ CoA [cytoplasm]
   Genes: LEU5
   MetaNetX MNXR96815

14. phosphatidylglycerol transport (r_4060)
   phosphatidylglycerol backbone [mitochondrial membrane] → phosphatidylglycerol backbone [cytoplasm]
   Note: pseudo-reaction part of the SLIMEr formalism (PR #112); units in mg/gDWh

15. cardiolipin transport (r_4061)
   cardiolipin backbone [mitochondrial membrane] → cardiolipin backbone [cytoplasm]
   Note: pseudo-reaction part of the SLIMEr formalism (PR #112); units in mg/gDWh